A KEGG organism pathway
Organism: Pseudomonas aeruginosa NCGM2.S1 (Prokaryotes > Bacteria > other Gammaproteobacteria > Pseudomonas)
Derived from the reference map by orthology, which does not show that the pathway is active here.

Reaction sequence 1:
Step 1: L-Glutamate => gamma-L-Glutamyl-L-cysteine. ATP + L-Glutamate + L-Cysteine <=> ADP + Orthophosphate + gamma-L-Glutamyl-L-cysteine (R00894, EC 6.3.2.2). Catalysed by glutamate---cysteine ligase: gshA (NCGM2_5963); glutamate---cysteine ligase / carboxylate-amine ligase: NCGM2_3168.
Step 2: gamma-L-Glutamyl-L-cysteine => Glutathione. ATP + gamma-L-Glutamyl-L-cysteine + Glycine <=> ADP + Orthophosphate + Glutathione (R00497, EC 6.3.2.3). Catalysed by glutathione synthase: gshB (NCGM2_5791).

Further reactions:
* 5-Oxoproline => L-Glutamate. ATP + 5-Oxoproline + 2 H2O <=> ADP + Orthophosphate + L-Glutamate (R00251, EC 3.5.2.9). Catalysed by 5-oxoprolinase (ATP-hydrolysing) subunit A: NCGM2_1089, NCGM2_3085, NCGM2_5704; 5-oxoprolinase (ATP-hydrolysing) subunit B: NCGM2_1090, NCGM2_3084; 5-oxoprolinase (ATP-hydrolysing) subunit C: NCGM2_1091, NCGM2_3083.
* NADPH + Glutathione disulfide => NADP+ + Glutathione. 2 Glutathione + NADP+ <=> Glutathione disulfide + NADPH + H+ (R00115, EC 1.8.1.7). Catalysed by glutathione reductase (NADPH): gor (NCGM2_3000).
* Glutathione => Glutathione disulfide. Hydrogen peroxide + 2 Glutathione <=> Glutathione disulfide + 2 H2O (R00274, EC 1.11.1.9). Catalysed by glutathione peroxidase: btuE (NCGM2_1612), NCGM2_2171, gpo (NCGM2_3931).
* Glutathione => Cys-Gly + L-Glutamate. Glutathione + H2O <=> Cys-Gly + L-Glutamate (R00494, EC 3.4.19.13). Catalysed by gamma-glutamyltranspeptidase / glutathione hydrolase: NCGM2_0172, ggt (NCGM2_2226), NCGM2_5839.
* Cys-Gly => Glycine + L-Cysteine. Cys-Gly + H2O <=> L-Cysteine + Glycine (R00899, EC 3.4.11.1, 3.4.11.2). Catalysed by leucyl aminopeptidase: pepA (NCGM2_5020); aminopeptidase N: pepN (NCGM2_4202).
* Glutathione + L-Amino acid => (5-L-Glutamyl)-L-amino acid + Cys-Gly. Glutathione + L-Amino acid <=> Cys-Gly + (5-L-Glutamyl)-L-amino acid (R01262, EC 2.3.2.2). Catalysed by gamma-glutamyltranspeptidase / glutathione hydrolase: NCGM2_0172, ggt, NCGM2_5839.
* RX + Glutathione => R-S-Glutathione. RX + Glutathione <=> Halide + R-S-Glutathione (R03522, EC 2.5.1.18). Catalysed by glutathione S-transferase: NCGM2_1202, NCGM2_2351, NCGM2_2548, NCGM2_2808, yliJ (NCGM2_3907), NCGM2_3926, NCGM2_4154, NCGM2_4340, psfA (NCGM2_5723).
* R-S-Glutathione => R-S-Cysteinylglycine + L-Glutamate. R-S-Glutathione + H2O <=> R-S-Cysteinylglycine + L-Glutamate (R03916, EC 2.3.2.2). Catalysed by gamma-glutamyltranspeptidase / glutathione hydrolase: NCGM2_0172, ggt, NCGM2_5839.
* R-S-Cysteinylglycine => S-Substituted L-cysteine + Glycine. R-S-Cysteinylglycine + H2O <=> S-Substituted L-cysteine + Glycine (R04951, EC 3.4.11.1, 3.4.11.2). Catalysed by leucyl aminopeptidase: pepA; aminopeptidase N: pepN.
* NADP+ => NADPH. Isocitrate + NADP+ <=> 2-Oxoglutarate + CO2 + NADPH + H+ (R00267, EC 1.1.1.42). Catalysed by isocitrate dehydrogenase: icd (NCGM2_3639), idh (NCGM2_3640).
* NADP+ => NADPH. 6-Phospho-D-gluconate + NADP+ <=> 6-Phospho-2-dehydro-D-gluconate + NADPH + H+ (R02034, EC 1.1.1.43). Catalysed by phosphogluconate 2-dehydrogenase: kguD (NCGM2_3273).
* NADP+ => NADPH. beta-D-Glucose 6-phosphate + NADP+ <=> D-Glucono-1,5-lactone 6-phosphate + NADPH + H+ (R02736, EC 1.1.1.363, 1.1.1.49). Catalysed by glucose-6-phosphate 1-dehydrogenase: zwf (NCGM2_4295), zwf (NCGM2_6215).
* L-Ornithine => Putrescine. L-Ornithine <=> Putrescine + CO2 (R00670, EC 4.1.1.17). Catalysed by ornithine decarboxylase: speC (NCGM2_1081).
* Putrescine => Spermidine. S-Adenosylmethioninamine + Putrescine <=> 5'-Methylthioadenosine + Spermidine (R01920, EC 2.5.1.16). Catalysed by spermidine synthase: NCGM2_0760, speE (NCGM2_2586).
* Cadaverine => Aminopropylcadaverine. S-Adenosylmethioninamine + Cadaverine <=> 5'-Methylthioadenosine + Aminopropylcadaverine (R08359, EC 2.5.1.16). Catalysed by spermidine synthase: NCGM2_0760, speE.

Name of this pathway: Glutathione metabolism - Pseudomonas aeruginosa NCGM2.S1
KEGG pathway pnc00480
Class: Metabolism > Metabolism of other amino acids

Modules complete in this genome:
* Glutathione biosynthesis, glutamate => glutathione (M00118)
